Path2Models BMID000000141908: Folate biosynthesis
Organism: Dickeya dadantii (strain 3937)
29 reactions and 28 genes.
The model assigns no subsystems; reactions are grouped by the KEGG pathway of their KEGG reaction, so a group may be only a fragment of its pathway. Arrows are two-way because the pipeline did not curate directions.

1. dihydrofolate:NAD+ oxidoreductase (MNXR14999_i), EC 1.5.1.3
   H(+) + NADH(2-) + folate <-> dihydrofolate(2-) + NAD(+)  (intracellular)
   Genes: Dda3937_01385

2. 5,6,7,8-tetrahydrofolate:NAD+ oxidoreductase (MNXR14705_i), EC 1.5.1.3
   H(+) + NADH(2-) + dihydrofolate(2-) <-> (6S)-5,6,7,8-tetrahydrofolate + NAD(+)  (intracellular)
   Genes: Dda3937_01385

3. 5,6,7,8-tetrahydrofolate:NAD+ oxidoreductase (MNXR14706_i), EC 1.5.1.3
   2 H(+) + 2 NADH(2-) + folate <-> (6S)-5,6,7,8-tetrahydrofolate + 2 NAD(+)  (intracellular)
   Genes: Dda3937_01385

4. 5,6,7,8-tetrahydrofolate:NADP+ oxidoreductase (MNXR1561_i), EC 1.5.1.3
   H(+) + dihydrofolate(2-) + NADPH <-> NADP(+) + (6S)-5,6,7,8-tetrahydrofolate  (intracellular)
   Genes: Dda3937_01385 or MetaCyc_GHFQ_3990_MONOMER

5. dihydrofolate:NADP+ oxidoreductase (MNXR2269_i), EC 1.5.1.3
   H(+) + NADPH + folate <-> dihydrofolate(2-) + NADP(+)  (intracellular)
   Genes: Dda3937_01385

6. 7,8-dihydropteroate:L-glutamate ligase (ADP-forming) (MNXR32670_i), EC 6.3.2.12, 6.3.2.17
   H(+) + dihydrofolate(2-) + ADP + phosphate <-> ATP + L-glutamate + 7,8-dihydropteroate  (intracellular)
   Genes: Dda3937_02102 or MetaCyc_GHFQ_3162_MONOMER

7. 2-amino-4-hydroxy-6-hydroxymethyl-7,8-dihydropteridine-diphosphate:4-aminobenzoate 2-amino-4-hydroxydihydropteridine-6-methenyltransferase (MNXR55231_i), EC 2.5.1.15
   2-Amino-4-hydroxy-6-hydroxymethyl-7,8-dihydropteridine diphosphate + 4-aminobenzoate <-> diphosphate(3-) + 7,8-dihydropteroate  (intracellular)
   Genes: Dda3937_02346 or MetaCyc_GHFQ_645_MONOMER

8. 2-amino-4-hydroxy-6-hydroxymethyl-7,8-dihydropteridine:4-aminobenzoate 2-amino-4-hydroxydihydropteridine-6-methenyltransferase (MNXR1587_i), EC 2.5.1.15
   H2O + 7,8-dihydropteroate <-> 4-aminobenzoate + 2-amino-6-(hydroxymethyl)-7,8-dihydropteridin-4-ol  (intracellular)
   Genes: Dda3937_02346

9. ATP:2-amino-4-hydroxy-6-hydroxymethyl-7,8-dihydropteridine 6'-pyrophosphotransferase (MNXR55638_i), EC 2.7.6.3
   H(+) + 2-Amino-4-hydroxy-6-hydroxymethyl-7,8-dihydropteridine diphosphate + AMP <-> ATP + 2-amino-6-(hydroxymethyl)-7,8-dihydropteridin-4-ol  (intracellular)
   Genes: Dda3937_00514 or MetaCyc_GHFQ_3491_MONOMER

10. 2-amino-4-hydroxy-6-(D-erythro-1,2,3-trihydroxypropyl)-7,8-dihydropteridine glycolaldehyde-lyase (MNXR1567_i), EC 4.1.2.25
   7,8-dihydroneopterin <-> glycolaldehyde + 2-amino-6-(hydroxymethyl)-7,8-dihydropteridin-4-ol  (intracellular)
   Genes: Dda3937_00172 or MetaCyc_GHFQ_3745_MONOMER

11. 4-amino-4-deoxychorismate pyruvate-lyase (MNXR467_i), EC 4.1.3.38
   H(+) + pyruvate + 4-aminobenzoate <-> 4-amino-4-deoxychorismate(1-)  (intracellular)
   Genes: Dda3937_02247 or MetaCyc_GHFQ_2845_MONOMER

12. chorismate:L-glutamine aminotransferase (MNXR30623_i), EC 2.6.1.85
   chorismate(2-) + L-glutamine zwitterion <-> 4-amino-4-deoxychorismate(1-) + L-glutamate  (intracellular)
   Genes: Dda3937_00548 or Dda3937_03719 or MetaCyc_GHFQ_2449_MONOMER

13. Tetrahydrofolyl-[Glu](n):L-glutamate gamma-ligase (ADP-forming) (MNXR36005_i), EC 6.3.2.17
   Tetrahydrofolyl-[Glu](n) + ATP + L-glutamate <-> Tetrahydrofolyl-[Glu](n) + ADP + phosphate  (intracellular)
   Genes: Dda3937_02102

14. Tetrahydrofolate:L-glutamate gamma-ligase (ADP-forming) (MNXR55940_i), EC 6.3.2.17
   ATP + (6S)-5,6,7,8-tetrahydrofolate + L-glutamate <-> a tetrahydrofolate-glutamate + ADP + phosphate  (intracellular)
   Genes: Dda3937_02102

15. GTP 8,9-lyase (cyclic pyranopterin monophosphate-forming) (MNXR61132_i), EC 4.1.99.18
   H2O + GTP <-> diphosphate(3-) + cyclic pyranopterin monophosphate hydrate  (intracellular)
   Genes: Dda3937_03761 or Dda3937_03763

16. R09395 (MNXR61133_i)
   cyclic pyranopterin monophosphate hydrate + 2 a sulfur acceptor <-> Molybdopterin  (intracellular)
   Genes: Dda3937_03764 or Dda3937_03765

17. R04638 (MNXR1717_i), EC 3.6.1.-, 3.6.1.n4
   H2O + 7,8-dihydroneopterin 3'-triphosphate(4-) <-> H(+) + diphosphate(3-) + 7,8-dihydroneopterin 3'-phosphate(2-)  (intracellular)
   Genes: MetaCyc_GHFQ_2188_MONOMER

18. R04621 (MNXR1716_i), EC 3.6.1.-
   phosphate + 7,8-dihydroneopterin <-> 7,8-dihydroneopterin 3'-phosphate(2-) + H2O  (intracellular)

19. 5,6,7,8-tetrahydrofolate:NADP+ oxidoreductase (MNXR14707_i), EC 1.5.1.3
   2 H(+) + 2 NADPH + folate <-> 2 NADP(+) + (6S)-5,6,7,8-tetrahydrofolate  (intracellular)
   Genes: Dda3937_01385

20. 7-aminomethyl-7-carbaguanine:NADP+ oxidoreductase (MNXR8748_i), EC 1.7.1.13
   3 H(+) + 7-cyano-7-deazaguanine + 2 NADPH <-> 7-ammoniomethyl-7-deazaguanine + 2 NADP(+)  (intracellular)
   Genes: Dda3937_01462 or MetaCyc_GHFQ_1000_MONOMER

21. GTP 8,9-hydrolase (MNXR59148_i), EC 3.5.4.16
   H(+) + H2O + GTP <-> Formamidopyrimidine nucleoside triphosphate  (intracellular)
   Genes: Dda3937_03497

22. formamidopyrimidine nucleoside triphosphate amidohydrolase (MNXR59764_i), EC 3.5.4.16
   H2O + Formamidopyrimidine nucleoside triphosphate <-> 2 H(+) + formate + triaminopyrimidine triphosphate  (intracellular)
   Genes: Dda3937_03497

23. 2,5-Diaminopyrimidine nucleoside triphosphate mutase (MNXR59765_i), EC 3.5.4.16
   H(+) + triaminopyrimidine triphosphate <-> 2,5-Diamino-6-(5'-triphosphoryl-3',4'-trihydroxy-2'-oxopentyl)- amino-4-oxopyrimidine  (intracellular)
   Genes: Dda3937_03497

24. 2-Amino-4-hydroxy-6-(erythro-1,2,3-trihydroxypropyl) dihydropteridine triphosphate hydrolase (MNXR59688_i), EC 3.5.4.16
   H(+) + H2O + 7,8-dihydroneopterin 3'-triphosphate(4-) <-> 2,5-Diamino-6-(5'-triphosphoryl-3',4'-trihydroxy-2'-oxopentyl)- amino-4-oxopyrimidine  (intracellular)
   Genes: Dda3937_03497

25. 7-carboxy-7-carbaguanine:ammonia ligase (ADP-forming) (MNXR19155_i), EC 6.3.4.20
   H(+) + H2O + 7-cyano-7-deazaguanine + ADP + phosphate <-> NH4(+) + ATP + 7-carboxy-7-deazaguanine  (intracellular)
   Genes: Dda3937_03314

26. 6-carboxy-5,6,7,8-tetrahydropterin ammonia-lyase (MNXR61298_i), EC 4.3.99.3
   H(+) + 6-carboxy-5,6,7,8-tetrahydropterin <-> NH4(+) + 7-carboxy-7-deazaguanine  (intracellular)
   Genes: Dda3937_00204

27. 2-Amino-4-hydroxy-6-(erythro-1,2,3-trihydroxypropyl) dihydropteridine triphosphate phosphohydrolase (alkaline optimum) (MNXR603_i), EC 3.1.3.1
   3 H2O + 7,8-dihydroneopterin 3'-triphosphate(4-) <-> 2 H(+) + 3 phosphate + 7,8-dihydroneopterin  (intracellular)
   Genes: Dda3937_03870

28. 2-amino-4-hydroxy-6-(erythro-1,2,3-trihydroxypropyl) dihydropteridine triphosphate lyase (MNXR4511_i), EC 4.2.3.12
   H(+) + triphosphate(4-) + 6-pyruvoyl-5,6,7,8-tetrahydropterin <-> H(+) + 7,8-dihydroneopterin 3'-triphosphate(4-)  (intracellular)
   Genes: Dda3937_00205 or MetaCyc_GHFQ_3710_MONOMER

29. 7,8-dihydroneopterin 3'-triphosphate acetaldehyde-lyase (6-carboxy-5,6,7,8-tetrahydropterin and triphosphate-forming) (MNXR19140_i), EC 4.1.2.50
   H(+) + H2O + 7,8-dihydroneopterin 3'-triphosphate(4-) <-> 2 H(+) + 6-carboxy-5,6,7,8-tetrahydropterin + triphosphate(4-) + acetaldehyde  (intracellular)
   Genes: Dda3937_00205